PlantCoreMetabolism v1.3.0 (ljs1002/Cannell-et-al-Marchantia-carbon-conversion-efficiency): glycogen degradation I
Organism: an organism or community that the file does not name
4 reactions.

- GLC-1-P <-> GLC-6-P in the plastid. PHOSPHOGLUCMUT-RXN:|Phosphoglucomutase| (EC 5.4.2.2), no gene assigned.
- GLC-1-P <-> GLC-6-P in the cytoplasm. PHOSPHOGLUCMUT-RXN:|Phosphoglucomutase| (EC 5.4.2.2), no gene assigned.
- 0.65 ATP + beta-D-Glucose + 0.35 aATP -> GLC-6-P + 0.85 H+ + 0.5 aADP + 0.5 ADP in the cytoplasm. GLUCOKIN-RXN:Glucokinase (EC 2.7.1.2), no gene assigned.
- 0.1 aATP + 0.9 ATP + beta-D-Glucose -> 0.9 H+ + 0.8 ADP + 0.2 aADP + GLC-6-P in the plastid. GLUCOKIN-RXN:Glucokinase (EC 2.7.1.2), no gene assigned.